A KEGG organism pathway
Organism: Anoxybacillus sp. B7M1 (Prokaryotes > Bacteria > Bacilli > Anoxybacillus)
Genes are placed on KEGG's reference pathway by orthology. The organism may not use every step.

Reaction sequence 1 (genes listed for only part of it)
(1) Acetyl-CoA <=> Acetoacetyl-CoA. 2 Acetyl-CoA <=> CoA + Acetoacetyl-CoA (R00238, EC 2.3.1.9). Catalysed by acetyl-CoA C-acetyltransferase: GFC29_2651.
(2) Acetoacetyl-CoA + Acetyl-CoA => (S)-3-Hydroxy-3-methylglutaryl-CoA. Reaction R01978. No gene is listed for this step.
(3) (S)-3-Hydroxy-3-methylglutaryl-CoA => Acetoacetate + Acetyl-CoA. (S)-3-Hydroxy-3-methylglutaryl-CoA <=> Acetyl-CoA + Acetoacetate (R01360, EC 4.1.3.4). Catalysed by hydroxymethylglutaryl-CoA lyase: hmgcl (GFC29_1257), yngG (GFC29_1003).
(4) Acetoacetate <=> (R)-3-Hydroxybutanoate. (R)-3-Hydroxybutanoate + NAD+ <=> Acetoacetate + NADH + H+ (R01361, EC 1.1.1.30). Catalysed by 3-hydroxybutyrate dehydrogenase: GFC29_3687.
(5) From the product of step 3: Acetoacetate => Acetone. Reaction R01366. No gene is listed for this step.

Further reactions
  4-Aminobutanoate <=> Succinate semialdehyde. 4-Aminobutanoate + 2-Oxoglutarate <=> Succinate semialdehyde + L-Glutamate (R01648, EC 2.6.1.19). Catalysed by 4-aminobutyrate aminotransferase: GFC29_590.
  Acetoacetyl-CoA <=> Acetoacetate. Acetoacetyl-CoA + Acetate <=> Acetoacetate + Acetyl-CoA (R01359, EC 2.8.3.8). Catalysed by acetate CoA/acetoacetate CoA-transferase alpha subunit: GFC29_1047; acetate CoA/acetoacetate CoA-transferase beta subunit: GFC29_1046.
  Acetoacetate => Acetoacetyl-CoA. ATP + Acetoacetate + CoA <=> AMP + Diphosphate + Acetoacetyl-CoA (R01357, EC 6.2.1.16). Catalysed by acetoacetyl-CoA synthetase: GFC29_1169.
  Succinate <=> Fumarate. Quinone + Succinate <=> Hydroquinone + Fumarate (R02164, EC 1.3.5.1). Catalysed by succinate dehydrogenase flavoprotein subunit: sdhA (GFC29_1960); succinate dehydrogenase iron-sulfur subunit: GFC29_1959; succinate dehydrogenase cytochrome b subunit: sdhC (GFC29_1961).
  Pyruvate => (S)-2-Acetolactate. (S)-2-Acetolactate + CO2 <=> 2 Pyruvate (R00226, EC 2.2.1.6). Catalysed by acetolactate synthase I/II/III large subunit: ilvB (GFC29_1949); acetolactate synthase I/III small subunit: ilvN (GFC29_1948).
  (R)-Acetoin <=> (R,R)-Butane-2,3-diol. (R,R)-Butane-2,3-diol + NAD+ <=> (R)-Acetoin + NADH + H+ (R02946, EC 1.1.1.4). Catalysed by (R,R)-butanediol dehydrogenase / meso-butanediol dehydrogenase / diacetyl reductase: GFC29_1272.
  Diacetyl => (R)-Acetoin. (R)-Acetoin + NAD+ <=> Diacetyl + NADH + H+ (R02855, EC 1.1.1.303). Catalysed by (R,R)-butanediol dehydrogenase / meso-butanediol dehydrogenase / diacetyl reductase: GFC29_1272.
  Pyruvate => Acetyl-CoA. 2 Reduced ferredoxin + Acetyl-CoA + CO2 + 2 H+ <=> 2 Oxidized ferredoxin + Pyruvate + CoA (R01196, EC 1.2.7.11). Catalysed by 2-oxoglutarate/2-oxoacid ferredoxin oxidoreductase subunit alpha: GFC29_473; 2-oxoglutarate/2-oxoacid ferredoxin oxidoreductase subunit beta: GFC29_474.
  Butanoyl-CoA <=> Butanoylphosphate. Butanoyl-CoA + Orthophosphate <=> CoA + Butanoylphosphate (R01174, EC 2.3.1.19). Catalysed by phosphate butyryltransferase: ptb (GFC29_1639).
  Butanoyl-CoA => Crotonoyl-CoA. Butanoyl-CoA + FAD <=> FADH2 + Crotonoyl-CoA (R01175, EC 1.3.8.1). Catalysed by butyryl-CoA dehydrogenase: GFC29_2648.
  Butanoyl-CoA <=> Butanoic acid. Butanoyl-CoA + Acetate <=> Butanoic acid + Acetyl-CoA (R01179, EC 2.8.3.8). Catalysed by acetate CoA/acetoacetate CoA-transferase alpha subunit: GFC29_1047; acetate CoA/acetoacetate CoA-transferase beta subunit: GFC29_1046.
  Butanoic acid <=> Butanoylphosphate. ATP + Butanoic acid <=> ADP + Butanoylphosphate (R01688, EC 2.7.2.7). Catalysed by butyrate kinase: buk (GFC29_1637).
  Crotonoyl-CoA <=> (S)-3-Hydroxybutanoyl-CoA. (S)-3-Hydroxybutanoyl-CoA <=> Crotonoyl-CoA + H2O (R03026, EC 4.2.1.150, 4.2.1.17). Catalysed by enoyl-CoA hydratase: GFC29_1207; short-chain-enoyl-CoA hydratase: GFC29_1817, GFC29_1289, GFC29_1297, GFC29_1002.
  (S)-3-Hydroxybutanoyl-CoA <=> Acetoacetyl-CoA. (S)-3-Hydroxybutanoyl-CoA + NAD+ <=> Acetoacetyl-CoA + NADH + H+ (R01975, EC 1.1.1.35). Catalysed by 3-hydroxyacyl-CoA dehydrogenase: GFC29_2280.
  (S)-3-Hydroxybutanoyl-CoA <=> Acetoacetyl-CoA. (S)-3-Hydroxybutanoyl-CoA + NADP+ <=> Acetoacetyl-CoA + NADPH + H+ (R01976, EC 1.1.1.157). Catalysed by 3-hydroxybutyryl-CoA dehydrogenase: GFC29_1818, GFC29_2650, GFC29_1204, GFC29_513.
  (R)-3-Hydroxybutanoyl-CoA <=> Crotonoyl-CoA. (R)-3-Hydroxybutanoyl-CoA <=> Crotonoyl-CoA + H2O (R03027, EC 4.2.1.55). Catalysed by 3-hydroxybutyryl-CoA dehydratase: GFC29_2015.
  (R)-3-Hydroxybutanoyl-CoA <=> Poly-beta-hydroxybutyrate. n (R)-3-Hydroxybutanoyl-CoA <=> Poly-beta-hydroxybutyrate + n CoA (R04254, EC 2.3.1.304). Catalysed by poly[(R)-3-hydroxyalkanoate] polymerase subunit PhaC: GFC29_2295.
  4-Hydroxybutanoic acid <=> Succinate semialdehyde. 4-Hydroxybutanoic acid + NADP+ <=> Succinate semialdehyde + H+ + NADPH (R09281, EC 1.1.1.-). Catalysed by glyoxylate/succinic semialdehyde reductase: GFC29_3270.
  meso-2,3-Butanediol <=> (S)-Acetoin. meso-2,3-Butanediol + NAD+ <=> (S)-Acetoin + NADH + H+ (R10504, EC 1.1.1.-). Catalysed by (R,R)-butanediol dehydrogenase / meso-butanediol dehydrogenase / diacetyl reductase: GFC29_1272.

The pathway described above: Butanoate metabolism - Anoxybacillus sp. B7M1
KEGG pathway anl00650
Class: Metabolism > Carbohydrate metabolism
